AGORA2 Escherichia coli KTE135: Galactose metabolism
Organism: Escherichia coli KTE135
15 reactions and 23 genes.

1. galactose-6-phosphate isomerase, EC 5.3.1.26
   6-Phospho-D-galactose <=> D-Tagatose 6-phosphate  (cytosol)
   Genes: WP_000151734.1 or A1YM_RS12750

2. Galactitol-1-phosphate dehydrogenase, EC 1.1.1.251
   Galactitol 1-phosphate + Nicotinamide adenine dinucleotide <=> proton + Nicotinamide adenine dinucleotide - reduced + D-Tagatose 6-phosphate  (cytosol)
   Genes: (A1YM_RS02625 or WP_001597991.1) or (A1YM_RS02625 or WP_001597991.1)

3. galactonate dehydratase, EC 4.2.1.6
   D-Galactonate => 2-Dehydro-3-deoxy-D-galactonate + Water  (cytosol)
   Genes: A1YM_RS16420 or A1YM_RS16420

4. 2-dehydro-3-deoxygalactonokinase, EC 2.7.1.58
   2-Dehydro-3-deoxy-D-galactonate + ATP => 2-Dehydro-3-deoxy-D-galactonate 6-phosphate + ADP + proton  (cytosol)
   Genes: A1YM_RS16410

5. 2-dehydro-3-deoxy-6-phosphogalactonate aldolase, EC 4.1.2.21
   2-Dehydro-3-deoxy-D-galactonate 6-phosphate <=> Glyceraldehyde 3-phosphate + Pyruvate  (cytosol)
   Genes: A1YM_RS16415 or (A1YM_RS19490 or WP_071524591.1)

6. Tagatose-bisphosphate aldolase, EC 4.1.2.40
   D-Tagatose 1,6-biphosphate <=> Dihydroxyacetone phosphate + Glyceraldehyde 3-phosphate  (cytosol)
   Genes: A1YM_RS19095

7. galactitol-1-phosphate:NAD+ oxidoreductase
   Galactitol 1-phosphate + Nicotinamide adenine dinucleotide <=> L-Tagatose 6-phosphate + Nicotinamide adenine dinucleotide - reduced  (cytosol)
   Genes: WP_001597991.1 or A1YM_RS02625

8. 3-Ketolactose galactohydrolase
   3-Ketolactose + Water <=> 3-Keto-beta-D-galactose + beta D-glucose  (cytosol)
   Genes: A1YM_RS11245 or WP_000177920.1

9. b-galactosidase, EC 3.2.1.23
   Water + Lactose => D-Galactose + D-glucose  (cytosol)
   Genes: (A1YM_RS11245 or WP_000177920.1) or (WP_000177920.1 or A1YM_RS11245)

10. Galactokinase, EC 2.7.1.6
   ATP + D-Galactose => ADP + D-galactopyranose 1-phosphate + proton  (cytosol)
   Genes: WP_000053437.1 or A1YM_RS09415

11. Galactose-1-Phosphate Uridylyltransferase, EC 2.7.7.10, 2.7.7.64
   D-galactopyranose 1-phosphate + proton + UTP <=> Diphosphate + UDP-D-galactose(2-)  (cytosol)
   Genes: A1YM_RS09410 or WP_000191508.1

12. UDPglucose 4-Epimerase, EC 5.1.3.2
   UDPglucose <=> UDP-D-galactose(2-)  (cytosol)
   Genes: WP_001265438.1 or A1YM_RS09405 or A1YM_RS03035

13. UDPglucose-Hexose-1-Phosphate Uridylyltransferase, EC 2.7.7.12
   D-galactopyranose 1-phosphate + UDPglucose <=> D-Glucose 1-phosphate + UDP-D-galactose(2-)  (cytosol)

14. UTP-Glucose-1-Phosphate Uridylyltransferase, EC 2.7.7.9
   D-Glucose 1-phosphate + proton + UTP <=> Diphosphate + UDPglucose  (cytosol)
   Genes: WP_000718995.1 or A1YM_RS03040 or A1YM_RS07145

15. 1,4-Lactone hydroxyacylhydrolase
   1,4-Lactone + Water <=> 4-Hydroxyacid + proton  (cytosol)
   Genes: WP_000635545.1

Genes: A1YM_RS16410, A1YM_RS16415, A1YM_RS19490, WP_071524591.1, WP_000151734.1, A1YM_RS12750, A1YM_RS16420, WP_000053437.1, A1YM_RS09415, A1YM_RS09410, WP_000191508.1, WP_000718995.1, A1YM_RS03040, A1YM_RS07145, A1YM_RS02625, WP_001597991.1, A1YM_RS11245, WP_000177920.1, WP_000635545.1, A1YM_RS19095, WP_001265438.1, A1YM_RS09405, A1YM_RS03035